One subsystem of Gut microbiome atlas model msp_0131, a genome-scale metabolic model of Phascolarctobacterium faecium (metagenomic species pangenome msp_0131): 53 reactions.
The model file names no subsystems; reactions are grouped by the subsystem or pathway that their identifiers have in BiGG, VMH, KEGG or MetaCyc, so a group may be only a fragment of its pathway.

reaction | equation | compartment | EC | gene rule | PMID
rxn00107 | ATP + 2'-Deoxy-5-hydroxymethylcytidine-5'-diphosphate ⇌ ADP + 2'-Deoxy-5-hydroxymethylcytidine-5'-triphosphate | cytosol | 2.7.4.6 | - | -
ATP:nucleoside-diphosphate phosphatransferase | ATP + UDP ⇌ ADP + UTP | cytosol | 2.7.4.6 | - | -
UTP:cytidine 5'-phosphotransferase | UTP + Cytidine → UDP + CMP | cytosol | 2.7.1.48 | - | -
UTP:ammonia ligase(ADP-forming) | ATP + NH3 + UTP ⇌ ADP + Phosphate + CTP + 2 H+ | cytosol | 6.3.4.2 | - | -
CTP aminohydrolase | H2O + CTP + H+ → NH3 + UTP | cytosol | 3.5.4.13 | - | -
UTP:ammonia ligase(ADP-forming) | H2O + ATP + L-Glutamine + UTP → ADP + Phosphate + L-Glutamate + CTP + 2 H+ | cytosol | 6.3.4.2 | - | -
ATP:nucleoside-diphosphate phosphatransferase | ATP + CDP ⇌ ADP + CTP | cytosol | 2.7.4.6 | - | -
UTP:uridine 5'-phosphotransferase | UTP + Uridine → UDP + UMP | cytosol | 2.7.1.48 | - | -
ATP:nucleoside-phosphate phosphotransferase | ATP + UMP ⇌ ADP + UDP | cytosol | 2.7.4.4, 2.7.4.14, 2.7.4.22, 2.7.4.- | - | -
Uridine 5'-monophosphate phosphohydrolase | H2O + UMP → Phosphate + H+ + Uridine | cytosol | 3.1.3.5, 3.1.3.5 | - | -
ATP:uridine 5'-phosphotransferase | ATP + Uridine → ADP + UMP | cytosol | 2.7.1.48 | - | -
Orotidine-5'-phosphate carboxy-lyase | H+ + Orotidylic acid ⇌ CO2 + UMP | cytosol | 4.1.1.23 | - | -
GTP:uridine 5'-phosphotransferase | GTP + Uridine → GDP + UMP | cytosol | 2.7.1.48 | - | -
ITP:uridine 5'-phosphotransferase | ITP + Uridine → IDP + UMP | cytosol | 2.7.1.48 | - | -
Uridine:orthophosphate ribosyltransferase | Phosphate + H+ + Uridine ⇌ Uracil + Ribose 1-phosphate | cytosol | 2.4.2.2, 2.4.2.3 | - | -
UMP:pyrophosphate phosphoribosyltransferase | Uracil + PRPP → PPi + UMP | cytosol | 2.4.2.9 | - | -
deoxyuridine:orthophosphate 2-deoxy-D-ribosyltransferase | Phosphate + H+ + Deoxyuridine ⇌ Uracil + deoxyribose-1-phosphate | cytosol | 2.4.2.1, 2.4.2.4, 2.4.2.23, 2.4.2.2 | - | -
dGTP:uridine 5'-phosphotransferase | dGTP + Uridine → UMP + dGDP | cytosol | 2.7.1.48 | - | -
dUTP:uridine 5'-phosphotransferase | Uridine + dUTP → UMP + dUDP | cytosol | 2.7.1.48 | - | -
ATP:dTMP phosphotransferase | ATP + dUMP ⇌ ADP + dUDP | cytosol | 2.7.4.4, 2.7.4.9 | - | -
ATP:nucleoside-diphosphate phosphatransferase | ATP + dUDP ⇌ ADP + dUTP | cytosol | 2.7.4.6 | - | -
dUTP nucleotidohydrolase | H2O + dUTP → PPi + dUMP | cytosol | 3.6.1.19, 3.6.1.23 | - | -
5'-nucleotidase (dUMP) | H2O + dUMP → Phosphate + H+ + Deoxyuridine | cytosol | 3.1.3.5, 3.1.3.5 | - | -
ATP:deoxyuridine 5'-phosphotransferase | ATP + Deoxyuridine → ADP + dUMP | cytosol | 2.7.1.21 | - | -
dUTP:cytidine 5'-phosphotransferase | dUTP + Cytidine → CMP + dUDP | cytosol | 2.7.1.48 | - | -
Ribonucleotide reductase: UTP | UTP + trdrd → H2O + dUTP + trdox | cytosol | 1.17.4.2 | - | -
Cytidine-5'-monophosphate phosphoribo(deoxyribo)hydrolase | H2O + CMP ⇌ ribose-5-phosphate + Cytosine | cytosol | 3.2.2.10 | - | -
Cytosine aminohydrolase | H2O + H+ + Cytosine → NH3 + Uracil | cytosol | 3.5.4.1 | - | -
Cytidine-5'-monophosphate phosphohydrolase | H2O + CMP → Phosphate + H+ + Cytidine | cytosol | 3.1.3.5, 3.1.3.5 | - | -
ATP:cytidine 5'-phosphotransferase | ATP + Cytidine → ADP + CMP | cytosol | 2.7.1.48 | - | -
GTP:cytidine 5'-phosphotransferase | GTP + Cytidine → GDP + CMP | cytosol | 2.7.1.48 | - | -
ITP:cytidine 5'-phosphotransferase | ITP + Cytidine → CMP + IDP | cytosol | 2.7.1.48 | - | -
Cytidine aminohydrolase | H2O + H+ + Cytidine → NH3 + Uridine | cytosol | 3.5.4.5 | - | -
dGTP:cytidine 5'-phosphotransferase | dGTP + Cytidine → CMP + dGDP | cytosol | 2.7.1.48 | - | -
ATP:CMP phosphotransferase | ATP + CMP ⇌ ADP + CDP | cytosol | 2.7.4.14 | - | -
Carbon-dioxide:L-glutamine amido-ligase (ADP-forming, | H2O + 2 ATP + L-Glutamine + H2CO3 → 2 ADP + Phosphate + L-Glutamate + H+ + Carbamoylphosphate | cytosol | 6.3.5.5 | - | -
Carbamoyl-phosphate:L-aspartate carbamoyltransferase | L-Aspartate + Carbamoylphosphate → Phosphate + 2 H+ + N-Carbamoyl-L-aspartate | cytosol | 2.1.3.2 | - | -
(S)-Dihydroorotate amidohydrolase | H2O + S-Dihydroorotate ⇌ H+ + N-Carbamoyl-L-aspartate | cytosol | 3.5.2.3 | - | -
5-Methylcytosine aminohydrolase | H2O + H+ + 5-Methylcytosine → NH3 + Thymine | cytosol | 3.5.4.1 | - | -
(S)-Dihydroorotate:(acceptor) oxidoreductase | NADH + H+ + Orotate → NAD + S-Dihydroorotate | cytosol | 1.3.1.14, 1.3.99.11, 1.3.3.2 | - | -
Orotidine-5'-phosphate:pyrophosphate phosphoribosyltransferase | PRPP + Orotate → PPi + Orotidylic acid | cytosol | 2.4.2.10 | - | -
ATP:dTMP phosphotransferase | ATP + dTMP ⇌ ADP + dTDP | cytosol | 2.7.4.12, 2.7.4.9 | - | -
5,6-Dihydrouracil amidohydrolase | H2O + Hydrouracil → H+ + 3-Ureidopropanoate | cytosol | 3.5.2.2 | - | -
N-Carbamoyl-beta-alanine amidohydrolase | H2O + 2 H+ + 3-Ureidopropanoate → CO2 + NH3 + beta-Alanine | cytosol | 3.5.1.6 | - | -
Deoxycytidine aminohydrolase | H2O + H+ + Deoxycytidine → NH3 + Deoxyuridine | cytosol | 3.5.4.14, 3.5.4.5 | - | -
5,6-Dihydrothymine amidohydrolase | H2O + Dihydrothymine → H+ + 3-Ureidoisobutyrate | cytosol | 3.5.2.2 | - | -
3-Ureidoisobutyrate amidohydrolase | H2O + 2 H+ + 3-Ureidoisobutyrate → CO2 + NH3 + 3-Aminoisobutanoate | cytosol | 3.5.1.6 | - | -
2',3'-Cyclic UMP 3'-nucleotidohydrolase | H2O + 2',3'-Cyclic UMP → 3'-UMP | cytosol | 3.1.4.16 | - | -
Uridine 3'-monophosphate phosphohydrolase | H2O + 3'-UMP → Phosphate + H+ + Uridine | cytosol | 3.1.3.6 | - | -
2',3'-Cyclic CMP 3'-nucleotidohydrolase | H2O + 2',3'-Cyclic CMP → 3'-CMP | cytosol | 3.1.4.16 | - | -
Cytidine 3'-phosphate phosphohydrolase | H2O + 3'-CMP → Phosphate + H+ + Cytidine | cytosol | 3.1.3.6 | - | -
TRDR | NADP + trdrd → NADPH + H+ + trdox | cytosol | 1.6.4.5, 1.8.1.9 | - | -
2'-Deoxyuridine 5'-diphosphate:oxidized-thioredoxin | UDP + trdrd → H2O + dUDP + trdox | cytosol | 1.17.4.1 | - | -

Subsystem: Pyrimidine metabolism